Pathway: ABC transporters - Streptococcus iniae SF1
KEGG pathway sik02010
Organism: Streptococcus iniae SF1 (Prokaryotes > Bacteria > Bacilli > Streptococcus)
Projected from a reference pathway through KEGG orthologs, so not all of it need apply to this organism.
Class: Environmental Information Processing > Membrane transport

Interactions and regulation (reference wiring, genes placed by orthology)
- Orthophosphate is linked to the complex of K710_1392 [pstB]/K710_0979 [pstB]/K710_0980 [pstB] + K710_1393 [pstA]/K710_0978 [pstA] + K710_1394 [pstC]/K710_0977 [pstC] + K710_1395 [pstS]/K710_0976 [pstS] (relation type not given).
- L-Glutamine is linked to the complex of K710_0724 [glnQ] + K710_0725 [glnH] (relation type not given).
- L-Aspartate/L-Glutamate/L-Glutamine is linked to the complex of K710_1427 [peb1A] + K710_1428 [peb1B]/K710_1429 [peb1B] + K710_1426 [peb1C] (relation type not given).
- Hemine is linked to the complex of K710_0248 [hrtA] + K710_0247 [hrtB] (relation type not given).
- Spermidine/Putrescine is linked to the complex of K710_1125 [potA] + K710_1124 [potB] + K710_1123 [potC] + K710_1122 [potD] (relation type not given).
- Fe3+ is linked to the complex of K710_0528 [afuC] + K710_0529 [afuB] + K710_0527 [afuA] (relation type not given).
- L-Cystine is linked to the complex of K710_1679 [tcyC] + K710_0857 [tcyB]/K710_1680 [tcyB] + K710_0856 [tcyA]/K710_1619 [tcyA] (relation type not given).
- L-Arginine/L-Lysine/L-Histidine is linked to the complex of K710_1309 [artP] + K710_0580 [artQ] + K710_0581 [artR] (relation type not given).
- Maltose/Maltodextrin is linked to K710_0289 [msmX] (relation type not given).
- Betaine/Choline/L-Proline is linked to the complex of K710_2021 [proV] + K710_2020 [proW] (relation type not given).
- Betaine/Choline/L-Proline is linked to the complex of K710_1091 [opuA] + K710_1090 [opuC] (relation type not given).
- Galactose oligosaccharide/Cyclomaltodextrin/Maltodextrin is linked to the complex of K710_0289 [msmX] + K710_0737 [ganQ]/K710_0740 [ganQ] + K710_0736 [ganP]/K710_0741 [ganP] + K710_0732 [cycB]/K710_0742 [cycB] (relation type not given).
- L-Lysine is linked to the complex of K710_0419 [lysY] + K710_0420 [lysX1] (relation type not given).
- L-Valine/L-Leucine/L-Isoleucine is linked to the complex of K710_1541 [livF] + K710_1542 [livG] + K710_1543 [livM] + K710_1544 [livH] + K710_1545 [livK] (relation type not given).
- Bacitracin is linked to the complex of K710_1031 [braD] + K710_1032 [braE] (relation type not given).
- Melibiose/Raffinose/Isomaltotriose is linked to K710_0289 [msmX] (relation type not given).
- Mannitol/D-Sorbitol is linked to K710_0289 [msmX] (relation type not given).
- D-Methionine is linked to the complex of K710_1616 [metN] + K710_1615 [metI] + K710_1618 [metQ] (relation type not given).
- Sucrose/Maltose/alpha,alpha-Trehalose is linked to K710_0289 [msmX] (relation type not given).
- Aldotetraouronic acid is linked to the complex of K710_0330 [lplC] + K710_0329 [lplB] + K710_0331 [lplA] (relation type not given).
- Oligopeptide is linked to the complex of K710_0438 [oppF]/K710_1899 [oppF] + K710_0437 [oppD]/K710_1900 [oppD] + K710_0436 [oppC]/K710_1901 [oppC] + K710_0435 [oppB]/K710_1902 [oppB] + K710_0434 [oppA]/K710_1903 [oppA]/K710_1372 [oppA] (relation type not given).
- Cellobiose is linked to K710_0289 [msmX] (relation type not given).
- alpha-1,5-L-Arabinobiose/alpha-1,5-L-Arabinotriose/alpha-1,5-L-Arabinotetraose is linked to K710_0289 [msmX] (relation type not given).
- Chitobiose is linked to K710_0289 [msmX] (relation type not given).
- D-Glucose/D-Mannose is linked to K710_0289 [msmX] (relation type not given).
- Adenosine/Inosine/Uridine is linked to the complex of K710_0991 [bmpA] + K710_0994 [nupC] + K710_0992 [nupA] + K710_0993 [nupB] (relation type not given).
- Zinc cation is linked to the complex of K710_0143 [znuC] + K710_0144 [znuB] + K710_1317 [znuA]/K710_0202 [znuA]/K710_1316 [znuA] (relation type not given).
- Fe2+/Fe3+/Copper is linked to the complex of K710_1498 [mtsB] + K710_1497 [mtsC] + K710_1499 [mtsA] (relation type not given).
- AI-2/D-Ribose/D-Xylose is linked to the complex of K710_0549 [rbsA] + K710_0550 [rbsC] + K710_0551 [rbsB] (relation type not given).
- Biotin is linked to K710_2011 [bioY] (relation type not given).
- Biotin is linked to the complex of K710_0383 [ecfT]/K710_2193 [ecfT]/K710_1788 [ecfT] + K710_2195 [ecfA1] + K710_2011 [bioY] + K710_2194 [ecfA2] (relation type not given).

Genes
- K710_0527: Sip11 [K02012]
- K710_0529: ABC transporter, permease protein [K02011]
- K710_0528: ABC transporter, ATP-binding protein [K02010; EC 7.2.2.7]
- K710_1122: spermidine/putrescine extracellular binding protein [K11069]
- K710_1123: spermidine/putrescine ABC transporter permease [K11070]
- K710_1124: spermidine/putrescine ABC transporter permease [K11071]
- K710_1125: ABC transporter, ATP-binding protein [K11072; EC 7.6.2.11]
- K710_2020: glycine betaine-binding protein/glycinebetaine transport system permease [K02001, K02002]
- K710_2021: glycine betaine/L-proline ABC transporter, ATP-binding protein ProV [K02000; EC 7.6.2.9]
- K710_1090: ABC transporter, quaternary amine uptake transporter family, substrate-binding protein [K05845, K05846]
- K710_1091: glycine/betaine ABC transporter ATP-binding protein [K05847; EC 7.6.2.9]
- K710_0289: Sugar ABC transporter, ATP-binding protein [K10112; EC 7.5.2.-]
- K710_0732: maltodextrin-binding protein MdxE [K15770]
- K710_0742: maltose/maltodextrin-binding protein [K15770]
- K710_0736: maltodextrin ABC transporter permease [K15771]
- K710_0741: maltose/maltodextrin ABC transport system permease [K15771]
- K710_0737: MalD [K15772]
- K710_0740: ABC transporter, permease protein [K15772]
- K710_0331: ABC-type sugar transport system, periplasmic component [K17318]
- K710_0329: ABC transporter permease [K17319]
- K710_0330: sugar ABC transporter permease [K17320]
- K710_0991: lipoprotein [K07335]
- K710_0993: branched-chain amino acid ABC transporter, permease protein [K23535]
- K710_0994: SatA [K23536]
- K710_0992: ABC transporter, ATP-binding protein [K23537]
- K710_0551: D-ribose-binding periplasmic protein [K10439]
- K710_0550: ribose transport system permease protein RbsC [K10440]
- K710_0549: ribose ABC transporter, ATP-binding protein [K10441; EC 7.5.2.7]
- K710_0548: high affinity ribose transport protein RbsD [K06726; EC 5.4.99.62]
- K710_1395: putative Phosphate-binding protein PstS 2 [K02040]
- K710_0976: phosphate binding protein [K02040]
- K710_1394: ABC transporter permease [K02037]
- K710_0977: phosphate ABC transporter permease [K02037]
- K710_1393: phosphate ABC transporter, permease protein [K02038]
- K710_0978: phosphate ABC transporter permease [K02038]
- K710_1392: phosphate transporter ATP-binding protein [K02036; EC 7.3.2.1]
- K710_0979: Phosphate transport ATP-binding protein pstB2 [K02036; EC 7.3.2.1]
- K710_0980: phosphate transporter ATP-binding protein [K02036; EC 7.3.2.1]
- K710_0725: glutamine ABC transporter glutamine-binding protein/permease [K10036, K10037]
- K710_0724: arginine ABC transporter, ATP-binding protein ArtM [K10038; EC 7.4.2.1]
- K710_1427: glutamine-binding protein [K10039]
- K710_1428: ABC transporter, permease protein [K10040]
- K710_1429: amino acid ABC transporter permease [K10040]
- K710_1426: glutamine transporter, ATP-binding protein 4 [K10041; EC 7.4.2.1]
- K710_0856: ABC transporter, substrate-binding protein, family 3 [K02424]
- K710_1619: hypothetical protein [K02424]
- K710_0857: ABC transporter, permease protein [K10009]
- K710_1680: Amino acid ABC transporter permease protein [K10009]
- K710_1679: arginine ABC transporter, ATP-binding protein ArtM [K10010; EC 7.4.2.1]
- K710_1309: extracellular amino acid-binding protein [K23059]
- K710_0580: amino acid ABC transporter permease [K17077]
- K710_0581: putative phosphate ABC transporter, ATP-binding protein [K23060; EC 7.4.2.1]
- K710_0420: ABC transporter, permease protein [K17073]
- K710_0419: glutamine ABC transporter ATP-binding protein 2 [K17076]
- K710_1545: branched-chain amino acid ABC transporter substrate-binding protein [K01999]
- K710_1544: branched-chain amino acid transport system permease [K01997]
- K710_1543: branched-chain amino acid ABC transporter permease [K01998]
- K710_1542: ABC transporter, ATP-binding protein [K01995]
- K710_1541: high-affinity branched-chain amino acid ABC transporter, ATP-binding protein LivF [K01996]
- K710_1618: Methionine ABC transporter substrate-binding protein [K02073]
- K710_1615: D-methionine transport system permease protein [K02072]
- K710_1616: ABC transporter ATP-binding protein [K02071]
- K710_0434: secretion protein Bug4 [K15580]
- K710_1903: oligopeptide-binding protein [K15580]
- K710_1372: ABC transporter, substrate-binding protein, family 5 [K15580]
- K710_0435: ABC transporter, permease protein [K15581]
- K710_1902: di-tripeptide transport system permease [K15581]
- K710_0436: oligopeptide transport system permease OppC [K15582]
- K710_1901: ABC transporter, permease protein [K15582]
- K710_0437: oligopeptide transport ATP-binding protein OppD [K15583]
- K710_1900: oligopeptide transport ATP-binding protein OppD [K15583]
- K710_0438: oligopeptide ABC transporter, ATP-binding protein OppF [K10823]
- K710_1899: oligopeptide ABC transporter, ATP-binding protein OppF [K10823]
- K710_1317: ABC transporter, substrate-binding protein [K09815]
- K710_0202: laminin binding protein [K09815]
- K710_1316: ABC transporter, substrate-binding protein [K09815]
- K710_0144: ABC 3 transport family protein [K09816]
- K710_0143: ABC transporter ATP-binding protein [K09817; EC 7.2.2.20]
- K710_1499: MtsA [K11704]
- K710_1497: MtsC [K11705]
- K710_1498: MtsB [K11706]
- K710_2011: BioY family protein [K03523]
- K710_0383: cobalt transport protein [K16785]
- K710_2193: ABC transporter permease [K16785]
- K710_1788: cobalt transport protein [K16785]
- K710_2195: ABC transporter, ATP-binding protein [K16786; EC 7.-.-.-]
- K710_2194: ABC transporter ATP-binding protein [K16787; EC 7.-.-.-]
- K710_1955: ABC transporter membrane protein [K11051]
- K710_1956: ABC transporter ATP-binding protein [K11050]
- K710_0247: efflux ABC transporter, permease protein [K09813]
- K710_0248: ABC transporter, ATP-binding protein [K09814; EC 7.6.2.-]
- K710_0264: lantibiotic protection ABC transporter, permease subunit, MutE/EpiE family [K20491]
- K710_0263: mutacin ABC transporter, ATP-binding protein MutF [K20490]
- K710_1032: efflux ABC transporter, permease protein [K19084]
- K710_1031: putative bacteriocin ABC transporter [K19083]
- K710_1327: putative cell division protein FtsX [K09811]
- K710_1328: cell division ATP-binding protein [K09812]
- K710_0556: ABC transporter, ATP-binding protein [K18889]
- K710_0557: ABC transporter, ATP-binding protein [K18890]
- K710_1986: ABC transporter, ATP-binding protein [K18891]
- K710_1985: ABC transporter, ATP-binding protein [K18892]
- K710_1159: ABC transporter ATP-binding membrane protein [K18216]
- K710_1158: ABC transporter transmembrane region [K18217]
- K710_1165: ABC transporter ATP-binding protein/permease [K18887]
- K710_0717: hypothetical protein [K18887]
- K710_1164: ABC transporter ATP-binding protein/permease [K18888]
- K710_0716: ABC transporter permease/ATP-binding protein [K18888]
- K710_0139: thiol reductant ABC exporter, CydC subunit [K16012]
- K710_0138: thiol reductant ABC exporter, CydD subunit [K16013]
